Cardiolipin Biosynthesis CL(a-13:0/i-14:0/a-13:0/i-17:0)[rac] (SMP0498311)

Organism: Mus musculus
Category: Metabolite Pathway / Metabolic

Description
Cardiolipin (CL) is an important component of the inner mitochondrial membrane where it constitutes about 20% of the total lipid composition. It is essential for the optimal function of numerous enzymes that are involved in mitochondrial energy metabolism (Wikipedia). Cardiolipin biosynthesis occurs mainly in the mitochondria, but there also exists an alternative synthesis route for CDP-diacylglycerol that takes place in the endoplasmic reticulum. This second route may supplement this pathway. All membrane-localized enzymes are coloured dark green in the image. First, dihydroxyacetone phosphate (or glycerone phosphate) from glycolysis is used by the cytosolic enzyme glycerol-3-phosphate dehydrogenase [NAD(+)] to synthesize sn-glycerol 3-phosphate. Second, the mitochondrial outer membrane enzyme glycerol-3-phosphate acyltransferase esterifies an acyl-group to the sn-1 position of sn-glycerol 3-phosphate to form 1-acyl-sn-glycerol 3-phosphate (lysophosphatidic acid or LPA). Third, the enzyme 1-acyl-sn-glycerol-3-phosphate acyltransferase converts LPA into phosphatidic acid (PA or 1,2-diacyl-sn-glycerol 3-phosphate) by esterifying an acyl-group to the sn-2 position of the glycerol backbone. PA is then transferred to the inner mitochondrial membrane to continue cardiolipin synthesis. Fourth, magnesium-dependent phosphatidate cytidylyltransferase catalyzes the conversion of PA into CDP-diacylglycerol. Fifth, CDP-diacylglycerol--glycerol-3-phosphate 3-phosphatidyltransferase synthesizes phosphatidylglycerophosphate (PGP). Sixth, phosphatidylglycerophosphatase and protein-tyrosine phosphatase dephosphorylates PGP to form phosphatidylglycerol (PG). Last, cardiolipin synthase catalyzes the synthesis of cardiolipin by transferring a phosphatidyl group from a second CDP-diacylglycerol to PG. It requires a divalent metal cation cofactor.

Proteins
Glycerol-3-phosphate dehydrogenase [NAD(+)], cytoplasmic (Gpd1, P13707); Glycerol-3-phosphate dehydrogenase [NAD(+)], cytoplasmic (Gpd1, Q5DTS5); 1-Acyl-sn-glycerol-3-phosphate acyltransferase epsilon (Agpat5, Q9D1E8); 1-acyl-sn-glycerol-3-phosphate acyltransferase epsilon (Agpat5, Q8CGN6); Phosphatidate cytidylyltransferase 2 (Cds2, Q99L43); Phosphatidate cytidylyltransferase 2 (Cds2, Q6NSU1); CDP-diacylglycerol--glycerol-3-phosphate 3-phosphatidyltransferase, mitochondrial (Pgs1, Q8BHF7); CDP-diacylglycerol--glycerol-3-phosphate 3-phosphatidyltransferase, mitochondrial (Pgs1, Q8R4R7); Phosphatidylglycerophosphatase and protein-tyrosine phosphatase 1 (Ptpmt1, Q66GT5); Phosphatidylglycerophosphatase and protein-tyrosine phosphatase 1 (Ptpmt1, Q9D622); Glycerol-3-phosphate acyltransferase; Cardiolipin synthase

Genes in the diagram
Gpam, Crls1

Metabolites
Anteisotridecanoyl-CoA; CDP-DG(a-13:0/i-14:0); CDP-DG(a-13:0/i-17:0); Coenzyme A; Cytidine monophosphate; Cytidine triphosphate; Dihydroxyacetone phosphate; Glycerol 3-phosphate; Hydrogen Ion; Isotetradecanoyl-CoA; LysoPA(a-13:0/0:0); NAD; NADH; PA(a-13:0/i-14:0); PG(16:0/16:0); PGP(a-13:0/i-14:0); Phosphate; Pyrophosphate; Water

Reactions among these elements
1. Dihydroxyacetone phosphate + NADH => Glycerol 3-phosphate + NAD; enzyme: Glycerol-3-phosphate dehydrogenase [NAD(+)], cytoplasmic (Gpd1)
2. Anteisotridecanoyl-CoA + Glycerol 3-phosphate => Coenzyme A + LysoPA(a-13:0/0:0); enzyme: Glycerol-3-phosphate acyltransferase
3. LysoPA(a-13:0/0:0) + Isotetradecanoyl-CoA => PA(a-13:0/i-14:0) + Coenzyme A; enzyme: 1-Acyl-sn-glycerol-3-phosphate acyltransferase epsilon
4. Cytidine triphosphate + PA(a-13:0/i-14:0) => Pyrophosphate + CDP-DG(a-13:0/i-14:0); enzyme: Phosphatidate cytidylyltransferase 2
5. CDP-DG(a-13:0/i-14:0) + Glycerol 3-phosphate => PGP(a-13:0/i-14:0) + Cytidine monophosphate; enzyme: CDP-diacylglycerol--glycerol-3-phosphate 3-phosphatidyltransferase, mitochondrial

References
PMID 3027100, PMID 3755721, PMID 3015943, PMID 1721057, PMID 16682971, PMID 16141072